A KEGG organism pathway
Organism: Coccidioides posadasii (Eukaryotes > Fungi > Ascomycetes > Eurotiomycetes) (part 1 of 11)
Genes are placed on KEGG's reference pathway by orthology. The organism may not use every step.

## Reaction sequence 1
Step 1: Acetyl-[acyl-carrier protein] + Malonyl-[acyl-carrier protein] <=> Acetoacetyl-[acp]. Acetyl-[acyl-carrier protein] + Malonyl-[acyl-carrier protein] <=> Acetoacetyl-[acp] + CO2 + Acyl-carrier protein (R04355, EC 2.3.1.179, 2.3.1.86). Catalysed by fatty acid synthase subunit alpha, fungi type: FAS2 (9695912), D8B26_004683 (9695989), CPC735_061450, CPC735_062220; 3-oxoacyl-[acyl-carrier-protein] synthase II: D8B26_002332 (9691759), CPC735_055140.
Step 2: Acetoacetyl-[acp] <=> (3R)-3-Hydroxybutanoyl-[acyl-carrier protein]. (3R)-3-Hydroxybutanoyl-[acyl-carrier protein] + NADP+ <=> Acetoacetyl-[acp] + NADPH + H+ (R04533, EC 1.1.1.100, 2.3.1.86). Catalysed by 3-oxoacyl-[acyl-carrier protein] reductase: D8B26_003123 (9694121), D8B26_002775 (9694427), CPC735_006650, CPC735_009750; fatty acid synthase subunit alpha, fungi type: FAS2, D8B26_004683, CPC735_061450, CPC735_062220.
Step 3: (3R)-3-Hydroxybutanoyl-[acyl-carrier protein] <=> But-2-enoyl-[acyl-carrier protein]. (3R)-3-Hydroxybutanoyl-[acyl-carrier protein] <=> But-2-enoyl-[acyl-carrier protein] + H2O (R04428, EC 2.3.1.86). Catalysed by fatty acid synthase subunit beta, fungi type: FAS1 (9695913), D8B26_004684 (9695990), CPC735_061460, CPC735_062230.
Step 4: But-2-enoyl-[acyl-carrier protein] <=> Butyryl-[acp]. Butyryl-[acp] + NADP+ <=> But-2-enoyl-[acyl-carrier protein] + NADPH + H+ (R04430, EC 2.3.1.86, 1.3.1.-). Catalysed by fatty acid synthase subunit beta, fungi type: FAS1, D8B26_004684, CPC735_061460, CPC735_062230; mitochondrial enoyl-[acyl-carrier protein] reductase / trans-2-enoyl-CoA reductase: ETR1 (9695903), CPC735_061360.
Step 5: Butyryl-[acp] + Malonyl-[acyl-carrier protein] <=> 3-Oxohexanoyl-[acp]. Butyryl-[acp] + Malonyl-[acyl-carrier protein] <=> 3-Oxohexanoyl-[acp] + CO2 + Acyl-carrier protein (R04952, EC 2.3.1.179, 2.3.1.86). Catalysed by fatty acid synthase subunit alpha, fungi type: FAS2, D8B26_004683, CPC735_061450, CPC735_062220; 3-oxoacyl-[acyl-carrier-protein] synthase II: D8B26_002332, CPC735_055140.
Step 6: 3-Oxohexanoyl-[acp] <=> (3R)-3-Hydroxyhexanoyl-[acyl-carrier protein]. (3R)-3-Hydroxyhexanoyl-[acyl-carrier protein] + NADP+ <=> 3-Oxohexanoyl-[acp] + NADPH + H+ (R04953, EC 1.1.1.100, 2.3.1.86). Catalysed by 3-oxoacyl-[acyl-carrier protein] reductase: D8B26_003123, D8B26_002775, CPC735_006650, CPC735_009750; fatty acid synthase subunit alpha, fungi type: FAS2, D8B26_004683, CPC735_061450, CPC735_062220.
Step 7: (3R)-3-Hydroxyhexanoyl-[acyl-carrier protein] <=> trans-Hex-2-enoyl-[acp]. (3R)-3-Hydroxyhexanoyl-[acyl-carrier protein] <=> trans-Hex-2-enoyl-[acp] + H2O (R04954, EC 2.3.1.86). Catalysed by fatty acid synthase subunit beta, fungi type: FAS1, D8B26_004684, CPC735_061460, CPC735_062230.
Step 8: trans-Hex-2-enoyl-[acp] <=> Hexanoyl-[acp]. Hexanoyl-[acp] + NADP+ <=> trans-Hex-2-enoyl-[acp] + NADPH + H+ (R04956, EC 2.3.1.86, 1.3.1.-). Catalysed by fatty acid synthase subunit beta, fungi type: FAS1, D8B26_004684, CPC735_061460, CPC735_062230; mitochondrial enoyl-[acyl-carrier protein] reductase / trans-2-enoyl-CoA reductase: ETR1, CPC735_061360.
Step 9: Hexanoyl-[acp] + Malonyl-[acyl-carrier protein] <=> 3-Oxooctanoyl-[acp]. Hexanoyl-[acp] + Malonyl-[acyl-carrier protein] <=> 3-Oxooctanoyl-[acp] + CO2 + Acyl-carrier protein (R04957, EC 2.3.1.179, 2.3.1.86). Catalysed by fatty acid synthase subunit alpha, fungi type: FAS2, D8B26_004683, CPC735_061450, CPC735_062220; 3-oxoacyl-[acyl-carrier-protein] synthase II: D8B26_002332, CPC735_055140.
Step 10: 3-Oxooctanoyl-[acp] <=> (3R)-3-Hydroxyoctanoyl-[acyl-carrier protein]. (3R)-3-Hydroxyoctanoyl-[acyl-carrier protein] + NADP+ <=> 3-Oxooctanoyl-[acp] + NADPH + H+ (R04536, EC 1.1.1.100, 2.3.1.86). Catalysed by 3-oxoacyl-[acyl-carrier protein] reductase: D8B26_003123, D8B26_002775, CPC735_006650, CPC735_009750; fatty acid synthase subunit alpha, fungi type: FAS2, D8B26_004683, CPC735_061450, CPC735_062220.
Step 11: (3R)-3-Hydroxyoctanoyl-[acyl-carrier protein] <=> trans-Oct-2-enoyl-[acp]. (3R)-3-Hydroxyoctanoyl-[acyl-carrier protein] <=> trans-Oct-2-enoyl-[acp] + H2O (R04537, EC 2.3.1.86). Catalysed by fatty acid synthase subunit beta, fungi type: FAS1, D8B26_004684, CPC735_061460, CPC735_062230.
Step 12: trans-Oct-2-enoyl-[acp] <=> Octanoyl-[acp]. Octanoyl-[acp] + NADP+ <=> trans-Oct-2-enoyl-[acp] + NADPH + H+ (R04959, EC 2.3.1.86, 1.3.1.-). Catalysed by fatty acid synthase subunit beta, fungi type: FAS1, D8B26_004684, CPC735_061460, CPC735_062230; mitochondrial enoyl-[acyl-carrier protein] reductase / trans-2-enoyl-CoA reductase: ETR1, CPC735_061360.
Step 13: Octanoyl-[acp] + Malonyl-[acyl-carrier protein] <=> 3-Oxodecanoyl-[acp]. Octanoyl-[acp] + Malonyl-[acyl-carrier protein] <=> 3-Oxodecanoyl-[acp] + CO2 + Acyl-carrier protein (R04960, EC 2.3.1.179, 2.3.1.86). Catalysed by fatty acid synthase subunit alpha, fungi type: FAS2, D8B26_004683, CPC735_061450, CPC735_062220; 3-oxoacyl-[acyl-carrier-protein] synthase II: D8B26_002332, CPC735_055140.
Step 14: 3-Oxodecanoyl-[acp] <=> (3R)-3-Hydroxydecanoyl-[acyl-carrier protein]. (3R)-3-Hydroxydecanoyl-[acyl-carrier protein] + NADP+ <=> 3-Oxodecanoyl-[acp] + NADPH (R04534, EC 1.1.1.100, 2.3.1.86). Catalysed by 3-oxoacyl-[acyl-carrier protein] reductase: D8B26_003123, D8B26_002775, CPC735_006650, CPC735_009750; fatty acid synthase subunit alpha, fungi type: FAS2, D8B26_004683, CPC735_061450, CPC735_062220.
Step 15: (3R)-3-Hydroxydecanoyl-[acyl-carrier protein] <=> trans-Dec-2-enoyl-[acp]. (3R)-3-Hydroxydecanoyl-[acyl-carrier protein] <=> trans-Dec-2-enoyl-[acp] + H2O (R04535, EC 2.3.1.86). Catalysed by fatty acid synthase subunit beta, fungi type: FAS1, D8B26_004684, CPC735_061460, CPC735_062230.
Step 16: trans-Dec-2-enoyl-[acp] <=> Decanoyl-[acp]. Decanoyl-[acp] + NADP+ <=> trans-Dec-2-enoyl-[acp] + NADPH + H+ (R04962, EC 2.3.1.86, 1.3.1.-). Catalysed by fatty acid synthase subunit beta, fungi type: FAS1, D8B26_004684, CPC735_061460, CPC735_062230; mitochondrial enoyl-[acyl-carrier protein] reductase / trans-2-enoyl-CoA reductase: ETR1, CPC735_061360.
Step 17: Decanoyl-[acp] + Malonyl-[acyl-carrier protein] <=> 3-Oxododecanoyl-[acp]. Decanoyl-[acp] + Malonyl-[acyl-carrier protein] <=> 3-Oxododecanoyl-[acp] + CO2 + Acyl-carrier protein (R04963, EC 2.3.1.179, 2.3.1.86). Catalysed by fatty acid synthase subunit alpha, fungi type: FAS2, D8B26_004683, CPC735_061450, CPC735_062220; 3-oxoacyl-[acyl-carrier-protein] synthase II: D8B26_002332, CPC735_055140.
Step 18: 3-Oxododecanoyl-[acp] <=> (3R)-3-Hydroxydodecanoyl-[acyl-carrier protein]. (3R)-3-Hydroxydodecanoyl-[acyl-carrier protein] + NADP+ <=> 3-Oxododecanoyl-[acp] + NADPH + H+ (R04964, EC 1.1.1.100, 2.3.1.86). Catalysed by 3-oxoacyl-[acyl-carrier protein] reductase: D8B26_003123, D8B26_002775, CPC735_006650, CPC735_009750; fatty acid synthase subunit alpha, fungi type: FAS2, D8B26_004683, CPC735_061450, CPC735_062220.
Step 19: (3R)-3-Hydroxydodecanoyl-[acyl-carrier protein] <=> trans-Dodec-2-enoyl-[acp]. (3R)-3-Hydroxydodecanoyl-[acyl-carrier protein] <=> trans-Dodec-2-enoyl-[acp] + H2O (R04965, EC 2.3.1.86). Catalysed by fatty acid synthase subunit beta, fungi type: FAS1, D8B26_004684, CPC735_061460, CPC735_062230.
Step 20: trans-Dodec-2-enoyl-[acp] <=> Dodecanoyl-[acyl-carrier protein]. Dodecanoyl-[acyl-carrier protein] + NADP+ <=> trans-Dodec-2-enoyl-[acp] + NADPH + H+ (R04725, EC 2.3.1.86, 1.3.1.-). Catalysed by fatty acid synthase subunit beta, fungi type: FAS1, D8B26_004684, CPC735_061460, CPC735_062230; mitochondrial enoyl-[acyl-carrier protein] reductase / trans-2-enoyl-CoA reductase: ETR1, CPC735_061360.
Step 21: Dodecanoyl-[acyl-carrier protein] + Malonyl-[acyl-carrier protein] <=> 3-Oxotetradecanoyl-[acp]. Dodecanoyl-[acyl-carrier protein] + Malonyl-[acyl-carrier protein] <=> 3-Oxotetradecanoyl-[acp] + CO2 + Acyl-carrier protein (R04726, EC 2.3.1.179, 2.3.1.86). Catalysed by fatty acid synthase subunit alpha, fungi type: FAS2, D8B26_004683, CPC735_061450, CPC735_062220; 3-oxoacyl-[acyl-carrier-protein] synthase II: D8B26_002332, CPC735_055140.
Step 22: 3-Oxotetradecanoyl-[acp] <=> (3R)-3-Hydroxytetradecanoyl-[acyl-carrier protein]. (3R)-3-Hydroxytetradecanoyl-[acyl-carrier protein] + NADP+ <=> 3-Oxotetradecanoyl-[acp] + NADPH + H+ (R04566, EC 1.1.1.100, 2.3.1.86). Catalysed by 3-oxoacyl-[acyl-carrier protein] reductase: D8B26_003123, D8B26_002775, CPC735_006650, CPC735_009750; fatty acid synthase subunit alpha, fungi type: FAS2, D8B26_004683, CPC735_061450, CPC735_062220.
Step 23: (3R)-3-Hydroxytetradecanoyl-[acyl-carrier protein] <=> trans-Tetradec-2-enoyl-[acp]. (3R)-3-Hydroxytetradecanoyl-[acyl-carrier protein] <=> trans-Tetradec-2-enoyl-[acp] + H2O (R04568, EC 2.3.1.86). Catalysed by fatty acid synthase subunit beta, fungi type: FAS1, D8B26_004684, CPC735_061460, CPC735_062230.
Step 24: trans-Tetradec-2-enoyl-[acp] <=> Tetradecanoyl-[acp]. Tetradecanoyl-[acp] + NADP+ <=> trans-Tetradec-2-enoyl-[acp] + NADPH + H+ (R04967, EC 2.3.1.86, 1.3.1.-). Catalysed by fatty acid synthase subunit beta, fungi type: FAS1, D8B26_004684, CPC735_061460, CPC735_062230; mitochondrial enoyl-[acyl-carrier protein] reductase / trans-2-enoyl-CoA reductase: ETR1, CPC735_061360.
Step 25: Tetradecanoyl-[acp] + Malonyl-[acyl-carrier protein] <=> 3-Oxohexadecanoyl-[acp]. Tetradecanoyl-[acp] + Malonyl-[acyl-carrier protein] <=> 3-Oxohexadecanoyl-[acp] + CO2 + Acyl-carrier protein (R04968, EC 2.3.1.179, 2.3.1.86). Catalysed by fatty acid synthase subunit alpha, fungi type: FAS2, D8B26_004683, CPC735_061450, CPC735_062220; 3-oxoacyl-[acyl-carrier-protein] synthase II: D8B26_002332, CPC735_055140.
Step 26: 3-Oxohexadecanoyl-[acp] <=> (3R)-3-Hydroxypalmitoyl-[acyl-carrier protein]. (3R)-3-Hydroxypalmitoyl-[acyl-carrier protein] + NADP+ <=> 3-Oxohexadecanoyl-[acp] + NADPH + H+ (R04543, EC 1.1.1.100, 2.3.1.86). Catalysed by 3-oxoacyl-[acyl-carrier protein] reductase: D8B26_003123, D8B26_002775, CPC735_006650, CPC735_009750; fatty acid synthase subunit alpha, fungi type: FAS2, D8B26_004683, CPC735_061450, CPC735_062220.
Step 27: (3R)-3-Hydroxypalmitoyl-[acyl-carrier protein] <=> trans-Hexadec-2-enoyl-[acp]. (3R)-3-Hydroxypalmitoyl-[acyl-carrier protein] <=> trans-Hexadec-2-enoyl-[acp] + H2O (R04544, EC 2.3.1.86). Catalysed by fatty acid synthase subunit beta, fungi type: FAS1, D8B26_004684, CPC735_061460, CPC735_062230.
Step 28: trans-Hexadec-2-enoyl-[acp] <=> Hexadecanoyl-[acp]. Hexadecanoyl-[acp] + NADP+ <=> trans-Hexadec-2-enoyl-[acp] + NADPH + H+ (R04970, EC 2.3.1.86, 1.3.1.-). Catalysed by fatty acid synthase subunit beta, fungi type: FAS1, D8B26_004684, CPC735_061460, CPC735_062230; mitochondrial enoyl-[acyl-carrier protein] reductase / trans-2-enoyl-CoA reductase: ETR1, CPC735_061360.

## Reaction sequence 2
Step 1: Dolichyl phosphate <=> N-Acetyl-D-glucosaminyldiphosphodolichol. UDP-N-acetyl-alpha-D-glucosamine + Dolichyl phosphate <=> UMP + N-Acetyl-D-glucosaminyldiphosphodolichol (R05969, EC 2.7.8.15). Catalysed by UDP-N-acetylglucosamine--dolichyl-phosphate N-acetylglucosaminephosphotransferase: DPAGT1 (9690539), CPC735_022230.
Step 2: N-Acetyl-D-glucosaminyldiphosphodolichol <=> N,N'-Chitobiosyldiphosphodolichol. UDP-N-acetyl-D-glucosamine + N-Acetyl-D-glucosaminyldiphosphodolichol <=> UDP + N,N'-Chitobiosyldiphosphodolichol (R05970, EC 2.4.1.141). Catalysed by beta-1,4-N-acetylglucosaminyltransferase: ALG13 (9691929), CPC735_056840; beta-1,4-N-acetylglucosaminyltransferase: ALG14 (9693809), CPC735_003500.
Step 3: N,N'-Chitobiosyldiphosphodolichol <=> (GlcNAc)2 (Man)1 (PP-Dol)1. GDP-D-mannose + N,N'-Chitobiosyldiphosphodolichol <=> GDP + G00003 (R05972, EC 2.4.1.142). Catalysed by beta-1,4-mannosyltransferase: ALG1 (9696516), CPC735_035820.
Step 4: (GlcNAc)2 (Man)1 (PP-Dol)1 <=> (GlcNAc)2 (Man)2 (PP-Dol)1. GDP-D-mannose + G00003 <=> GDP + G00004 (R05973, EC 2.4.1.132). Catalysed by alpha-1,3/alpha-1,6-mannosyltransferase: ALG2 (9694623), CPC735_023190.
Step 5: (GlcNAc)2 (Man)2 (PP-Dol)1 <=> (GlcNAc)2 (Man)3 (PP-Dol)1. GDP-D-mannose + G00004 <=> GDP + G00005 (R06238, EC 2.4.1.257). Catalysed by alpha-1,3/alpha-1,6-mannosyltransferase: ALG2, CPC735_023190.
Step 6: (GlcNAc)2 (Man)3 (PP-Dol)1 <=> (GlcNAc)2 (Man)4 (PP-Dol)1. G00005 + GDP-D-mannose <=> G10526 + GDP (R06127, EC 2.4.1.131). Catalysed by alpha-1,2-mannosyltransferase: ALG11 (9693817), CPC735_003580.
Step 7: (GlcNAc)2 (Man)4 (PP-Dol)1 <=> (GlcNAc)2 (Man)5 (PP-Dol)1. G10526 + GDP-D-mannose <=> G00006 + GDP (R06128, EC 2.4.1.131). Catalysed by alpha-1,2-mannosyltransferase: ALG11, CPC735_003580.
Step 8: (GlcNAc)2 (Man)5 (PP-Dol)1 <=> (GlcNAc)2 (Man)6 (PP-Dol)1. Dolichyl phosphate D-mannose + G00006 <=> Dolichyl phosphate + G10595 (R06258, EC 2.4.1.258). Catalysed by alpha-1,3-mannosyltransferase: ALG3 (9692640), CPC735_016250.
Step 9: (GlcNAc)2 (Man)6 (PP-Dol)1 <=> (GlcNAc)2 (Man)7 (PP-Dol)1. Dolichyl phosphate D-mannose + G10595 <=> Dolichyl phosphate + G10596 (R06259, EC 2.4.1.259). Catalysed by alpha-1,2-mannosyltransferase: ALG9 (9694284), CPC735_008290.
Step 10: (GlcNAc)2 (Man)7 (PP-Dol)1 <=> (GlcNAc)2 (Man)8 (PP-Dol)1. Dolichyl phosphate D-mannose + G10596 <=> Dolichyl phosphate + G10597 (R06260, EC 2.4.1.260). Catalysed by alpha-1,6-mannosyltransferase: ALG12 (9691884), CPC735_056390.
Step 11: (GlcNAc)2 (Man)8 (PP-Dol)1 <=> (GlcNAc)2 (Man)9 (PP-Dol)1. Dolichyl phosphate D-mannose + G10597 <=> Dolichyl phosphate + G00007 (R06261, EC 2.4.1.261). Catalysed by alpha-1,2-mannosyltransferase: ALG9, CPC735_008290.
Step 12: From the substrate of step 1: Dolichyl phosphate <=> Dolichyl beta-D-glucosyl phosphate. UDP-glucose + Dolichyl phosphate <=> UDP + Dolichyl beta-D-glucosyl phosphate (R01005, EC 2.4.1.117). Catalysed by dolichyl-phosphate beta-glucosyltransferase: ALG5 (9694861), CPC735_025570.
Step 13: Dolichyl beta-D-glucosyl phosphate + (GlcNAc)2 (Man)9 (PP-Dol)1 <=> (Glc)1 (GlcNAc)2 (Man)9 (PP-Dol)1. Dolichyl D-glucosyl phosphate + G00007 <=> Dolichyl phosphate + G10598 (R06262, EC 2.4.1.267). Catalysed by alpha-1,3-glucosyltransferase: ALG6 (9696353), CPC735_039780.
Step 14: (Glc)1 (GlcNAc)2 (Man)9 (PP-Dol)1 <=> (Glc)2 (GlcNAc)2 (Man)9 (PP-Dol)1. Dolichyl D-glucosyl phosphate + G10598 <=> Dolichyl phosphate + G10599 (R06263, EC 2.4.1.265). Catalysed by alpha-1,3-glucosyltransferase: ALG8 (9692827), CPC735_018140.
Step 15: (Glc)2 (GlcNAc)2 (Man)9 (PP-Dol)1 <=> (Glc)3 (GlcNAc)2 (Man)9 (PP-Dol)1. Dolichyl D-glucosyl phosphate + G10599 <=> Dolichyl phosphate + G00008 (R06264, EC 2.4.1.256). Catalysed by alpha-1,2-glucosyltransferase: ALG10 (9690614), CPC735_020280.

## Reaction sequence 3
Step 1: Acetyl-CoA + Oxaloacetate <=> Citrate. Citrate + CoA <=> Acetyl-CoA + H2O + Oxaloacetate (R00351, EC 2.3.3.1, 2.3.3.5). Catalysed by citrate synthase: CIT1 (9695124), CPC735_012380, CPC735_028200; 2-methylcitrate synthase: D8B26_007180 (9697560).
Step 2: Citrate <=> Isocitrate. Citrate <=> cis-Aconitate + H2O (R01325, EC 4.2.1.3). Catalysed by aconitate hydratase: ACO1 (9691003), CPC735_047580. Then: Isocitrate <=> cis-Aconitate + H2O (R01900, EC 4.2.1.3). Catalysed by aconitate hydratase: ACO1, CPC735_047580. Alternatively: Citrate <=> Isocitrate (R01324, EC 4.2.1.3). Catalysed by aconitate hydratase: ACO1, CPC735_047580.
Step 3: Isocitrate <=> 2-Oxoglutarate. Isocitrate + NADP+ <=> Oxalosuccinate + NADPH + H+ (R01899, EC 1.1.1.42). Catalysed by isocitrate dehydrogenase: IDP1 (9693469), CPC735_042850. Then: Oxalosuccinate <=> 2-Oxoglutarate + CO2 (R00268, EC 1.1.1.42). Catalysed by isocitrate dehydrogenase: IDP1, CPC735_042850. Alternatively: Isocitrate + NADP+ <=> 2-Oxoglutarate + CO2 + NADPH + H+ (R00267, EC 1.1.1.42). Catalysed by isocitrate dehydrogenase: IDP1, CPC735_042850. Alternatively: Isocitrate + NAD+ <=> 2-Oxoglutarate + CO2 + NADH + H+ (R00709, EC 1.1.1.41). Catalysed by isocitrate dehydrogenase (NAD+): IDH1 (9692371), IDH2 (9695548), CPC735_000710, CPC735_032440.
Step 4: 2-Oxoglutarate + Enzyme N6-(lipoyl)lysine => [Dihydrolipoyllysine-residue succinyltransferase] S-succinyldihydrolipoyllysine. 2-Oxoglutarate + Thiamin diphosphate <=> 3-Carboxy-1-hydroxypropyl-ThPP + CO2 (R00621, EC 1.2.4.2). Catalysed by 2-oxoglutarate dehydrogenase E1 component: KGD1 (9691122), CPC735_048770. Then: 3-Carboxy-1-hydroxypropyl-ThPP + Enzyme N6-(lipoyl)lysine <=> [Dihydrolipoyllysine-residue succinyltransferase] S-succinyldihydrolipoyllysine + Thiamin diphosphate (R03316, EC 1.2.4.2). Catalysed by 2-oxoglutarate dehydrogenase E1 component: KGD1, CPC735_048770. Alternatively: 2-Oxoglutarate + Enzyme N6-(lipoyl)lysine <=> [Dihydrolipoyllysine-residue succinyltransferase] S-succinyldihydrolipoyllysine + CO2 (R01700, EC 1.2.4.2). Catalysed by 2-oxoglutarate dehydrogenase E1 component: KGD1, CPC735_048770.
Step 5: [Dihydrolipoyllysine-residue succinyltransferase] S-succinyldihydrolipoyllysine => Succinyl-CoA + Enzyme N6-(dihydrolipoyl)lysine. Succinyl-CoA + Enzyme N6-(dihydrolipoyl)lysine <=> CoA + [Dihydrolipoyllysine-residue succinyltransferase] S-succinyldihydrolipoyllysine (R02570, EC 2.3.1.61). Catalysed by 2-oxoglutarate dehydrogenase E2 component (dihydrolipoamide succinyltransferase): KGD2 (9696492), CPC735_038230.
Step 6: Enzyme N6-(dihydrolipoyl)lysine <=> Enzyme N6-(lipoyl)lysine. Enzyme N6-(dihydrolipoyl)lysine + NAD+ <=> Enzyme N6-(lipoyl)lysine + NADH + H+ (R07618, EC 1.8.1.4). Catalysed by dihydrolipoyl dehydrogenase: LPD1 (9693212), CPC735_066840.
Step 7: Succinyl-CoA <=> Succinate. GTP + Succinate + CoA <=> GDP + Orthophosphate + Succinyl-CoA (R00432, EC 6.2.1.4). Catalysed by succinyl-CoA synthetase alpha subunit: TCA8 (9694920), D8B26_005903 (9695612), CPC735_026160, CPC735_033080; succinyl-CoA synthetase beta subunit: TCA9 (9695972), CPC735_062050. Alternatively: ITP + Succinate + CoA <=> IDP + Orthophosphate + Succinyl-CoA (R00727, EC 6.2.1.4). Catalysed by succinyl-CoA synthetase alpha subunit: TCA8, D8B26_005903, CPC735_026160, CPC735_033080; succinyl-CoA synthetase beta subunit: TCA9, CPC735_062050.
Step 8: Succinate <=> Fumarate. Quinone + Succinate <=> Hydroquinone + Fumarate (R02164, EC 1.3.5.1). Catalysed by succinate dehydrogenase (ubiquinone) flavoprotein subunit: SDH1_2 (9695380), SDH1_1 (9696360), CPC735_030760, CPC735_039850; succinate dehydrogenase (ubiquinone) iron-sulfur subunit: SDH2 (9694728), CPC735_024240; succinate dehydrogenase (ubiquinone) cytochrome b560 subunit: D8B26_002785 (90964934), D8B26_006154 (9695383), CPC735_030790; succinate dehydrogenase (ubiquinone) membrane anchor subunit: SDH4 (9694473), CPC735_010220.
Step 9: Fumarate <=> (S)-Malate. (S)-Malate <=> Fumarate + H2O (R01082, EC 4.2.1.2). Catalysed by fumarate hydratase, class II: FUM1 (9694792), CPC735_024880.
Step 10: (S)-Malate <=> Oxaloacetate. (S)-Malate + NAD+ <=> Oxaloacetate + NADH + H+ (R00342, EC 1.1.1.37). Catalysed by malate dehydrogenase: MDH1 (9693139), D8B26_000791 (9696685), CPC735_037510, CPC735_066110.

## Reaction sequence 4
Step 1: beta-D-Glucose 6-phosphate <=> D-Glucono-1,5-lactone 6-phosphate. beta-D-Glucose 6-phosphate + NADP+ <=> D-Glucono-1,5-lactone 6-phosphate + NADPH + H+ (R02736, EC 1.1.1.363, 1.1.1.49). Catalysed by glucose-6-phosphate 1-dehydrogenase: ZWF1 (9693477), CPC735_042930. Alternatively: beta-D-Glucose 6-phosphate + NAD+ <=> D-Glucono-1,5-lactone 6-phosphate + NADH + H+ (R10907, EC 1.1.1.363). Catalysed by glucose-6-phosphate 1-dehydrogenase: ZWF1, CPC735_042930.
Step 2: D-Glucono-1,5-lactone 6-phosphate <=> 6-Phospho-D-gluconate. D-Glucono-1,5-lactone 6-phosphate + H2O <=> 6-Phospho-D-gluconate (R02035, EC 3.1.1.31). Catalysed by 6-phosphogluconolactonase: SOL1 (9696970), CPC735_070130.
Step 3: 6-Phospho-D-gluconate <=> D-Ribulose 5-phosphate. 6-Phospho-D-gluconate + NADP+ <=> D-Ribulose 5-phosphate + CO2 + NADPH + H+ (R01528, EC 1.1.1.44). Catalysed by 6-phosphogluconate dehydrogenase: GND1 (9691474), CPC735_052290. Alternatively: 6-Phospho-D-gluconate + NAD+ <=> D-Ribulose 5-phosphate + CO2 + NADH + H+ (R10221, EC 1.1.1.343). Catalysed by 6-phosphogluconate dehydrogenase: GND1, CPC735_052290.
Step 4: D-Ribulose 5-phosphate <=> D-Xylulose 5-phosphate (R01529, EC 5.1.3.1). Catalysed by ribulose-phosphate 3-epimerase: RPE1 (9691262), CPC735_050170.
Step 5: From the product of step 3: D-Ribulose 5-phosphate <=> D-Ribose 5-phosphate. D-Ribose 5-phosphate <=> D-Ribulose 5-phosphate (R01056, EC 5.3.1.6). Catalysed by ribose 5-phosphate isomerase A: RKI1 (9694680), CPC735_023760; ribose 5-phosphate isomerase B: D8B26_004251 (9690578), CPC735_019920.
Step 6: D-Ribose 5-phosphate + D-Xylulose 5-phosphate <=> Sedoheptulose 7-phosphate + D-Glyceraldehyde 3-phosphate. Sedoheptulose 7-phosphate + D-Glyceraldehyde 3-phosphate <=> D-Ribose 5-phosphate + D-Xylulose 5-phosphate (R01641, EC 2.2.1.1). Catalysed by transketolase: TKL1 (9694713), CPC735_024090.
Step 7: Sedoheptulose 7-phosphate + D-Glyceraldehyde 3-phosphate <=> D-Erythrose 4-phosphate + D-Fructose 6-phosphate (R08575, EC 2.2.1.2). Catalysed by transaldolase: TAL1 (9695430), CPC735_031260.
Step 8: D-Erythrose 4-phosphate + D-Xylulose 5-phosphate <=> D-Fructose 6-phosphate + D-Glyceraldehyde 3-phosphate. D-Fructose 6-phosphate + D-Glyceraldehyde 3-phosphate <=> D-Erythrose 4-phosphate + D-Xylulose 5-phosphate (R01067, EC 2.2.1.1). Catalysed by transketolase: TKL1, CPC735_024090.
Step 9: D-Fructose 6-phosphate <=> alpha-D-Glucose 6-phosphate. alpha-D-Glucose 6-phosphate <=> D-Fructose 6-phosphate (R13199, EC 5.3.1.9). Catalysed by glucose-6-phosphate isomerase: PGI1 (9693349), CPC735_041650.
Step 10: alpha-D-Glucose 6-phosphate <=> beta-D-Glucose 6-phosphate (R02739, EC 5.1.3.15, 5.3.1.9). Catalysed by glucose-6-phosphate 1-epimerase: D8B26_004527 (9690561), CPC735_022450; glucose-6-phosphate isomerase: PGI1, CPC735_041650.

## Reaction sequence 5
Step 1: Pyruvate <=> (S)-2-Acetolactate. (S)-2-Acetolactate + CO2 <=> 2 Pyruvate (R00226, EC 2.2.1.6). Catalysed by acetolactate synthase I/II/III large subunit: ILV2 (9694134), CPC735_006780; acetolactate synthase I/III small subunit: D8B26_003511 (9693778), CPC735_003190.
Step 2: (S)-2-Acetolactate <=> 3-Hydroxy-3-methyl-2-oxobutanoic acid (R05071, EC 1.1.1.86). Catalysed by ketol-acid reductoisomerase: ILV5 (9693285), CPC735_067570.
Step 3: 3-Hydroxy-3-methyl-2-oxobutanoic acid => (R)-2,3-Dihydroxy-3-methylbutanoate. (R)-2,3-Dihydroxy-3-methylbutanoate + NADP+ <=> 3-Hydroxy-3-methyl-2-oxobutanoic acid + NADPH + H+ (R04440, EC 1.1.1.86). Catalysed by ketol-acid reductoisomerase: ILV5, CPC735_067570.
* Alternative to steps 2-3: (S)-2-Acetolactate => (R)-2,3-Dihydroxy-3-methylbutanoate. (R)-2,3-Dihydroxy-3-methylbutanoate + NADP+ <=> (S)-2-Acetolactate + NADPH + H+ (R04439, EC 1.1.1.86). Catalysed by ketol-acid reductoisomerase: ILV5, CPC735_067570.
Step 4: (R)-2,3-Dihydroxy-3-methylbutanoate <=> 3-Methyl-2-oxobutanoic acid. (R)-2,3-Dihydroxy-3-methylbutanoate <=> 3-Methyl-2-oxobutanoic acid + H2O (R04441, EC 4.2.1.9). Catalysed by dihydroxy-acid dehydratase: ILV3 (9693160), D8B26_003921 (9697163), CPC735_066320, CPC735_072060.
Step 5: 3-Methyl-2-oxobutanoic acid <=> L-Valine. L-Valine + 2-Oxoglutarate <=> 3-Methyl-2-oxobutanoic acid + L-Glutamate (R01214, EC 2.6.1.42). Catalysed by branched-chain amino acid aminotransferase: BAT1 (9693686), D8B26_007033 (9697443), CPC735_002250, CPC735_011210.
Step 6: New starting compound: 2-Oxobutanoate <=> (S)-2-Aceto-2-hydroxybutanoate. Pyruvate + 2-Oxobutanoate <=> (S)-2-Aceto-2-hydroxybutanoate + CO2 (R08648, EC 2.2.1.6). Catalysed by acetolactate synthase I/II/III large subunit: ILV2, CPC735_006780; acetolactate synthase I/III small subunit: D8B26_003511, CPC735_003190.
Step 7: (S)-2-Aceto-2-hydroxybutanoate <=> (R)-3-Hydroxy-3-methyl-2-oxopentanoate (R05069, EC 1.1.1.86). Catalysed by ketol-acid reductoisomerase: ILV5, CPC735_067570.
Step 8: (R)-3-Hydroxy-3-methyl-2-oxopentanoate => (R)-2,3-Dihydroxy-3-methylpentanoate. (R)-2,3-Dihydroxy-3-methylpentanoate + NADP+ <=> (R)-3-Hydroxy-3-methyl-2-oxopentanoate + NADPH + H+ (R05068, EC 1.1.1.86). Catalysed by ketol-acid reductoisomerase: ILV5, CPC735_067570.
Step 9: (R)-2,3-Dihydroxy-3-methylpentanoate <=> (S)-3-Methyl-2-oxopentanoic acid. (R)-2,3-Dihydroxy-3-methylpentanoate <=> (S)-3-Methyl-2-oxopentanoic acid + H2O (R05070, EC 4.2.1.9). Catalysed by dihydroxy-acid dehydratase: ILV3, D8B26_003921, CPC735_066320, CPC735_072060.
Step 10: (S)-3-Methyl-2-oxopentanoic acid <=> L-Isoleucine. L-Isoleucine + 2-Oxoglutarate <=> (S)-3-Methyl-2-oxopentanoic acid + L-Glutamate (R02199, EC 2.6.1.42). Catalysed by branched-chain amino acid aminotransferase: BAT1, D8B26_007033, CPC735_002250, CPC735_011210.

## Reaction sequence 6
Step 1: 5-Phospho-alpha-D-ribose 1-diphosphate <=> 1-(5-Phospho-D-ribosyl)-ATP. 1-(5-Phospho-D-ribosyl)-ATP + Diphosphate <=> ATP + 5-Phospho-alpha-D-ribose 1-diphosphate (R01071, EC 2.4.2.17). Catalysed by ATP phosphoribosyltransferase: HIS1 (9693574), CPC735_043900.
Step 2: 1-(5-Phospho-D-ribosyl)-ATP <=> Phosphoribosyl-AMP. 1-(5-Phospho-D-ribosyl)-ATP + H2O <=> Phosphoribosyl-AMP + Diphosphate (R04035, EC 3.6.1.31). Catalysed by phosphoribosyl-ATP pyrophosphohydrolase / phosphoribosyl-AMP cyclohydrolase / histidinol dehydrogenase: HIS4 (9694341), CPC735_008880.
Step 3: Phosphoribosyl-AMP <=> 5-(5-Phospho-D-ribosylaminoformimino)-1-(5-phosphoribosyl)-imidazole-4-carboxamide. Phosphoribosyl-AMP + H2O <=> 5-(5-Phospho-D-ribosylaminoformimino)-1-(5-phosphoribosyl)-imidazole-4-carboxamide (R04037, EC 3.5.4.19). Catalysed by phosphoribosyl-ATP pyrophosphohydrolase / phosphoribosyl-AMP cyclohydrolase / histidinol dehydrogenase: HIS4, CPC735_008880.
Step 4: 5-(5-Phospho-D-ribosylaminoformimino)-1-(5-phosphoribosyl)-imidazole-4-carboxamide <=> N-(5'-Phospho-D-1'-ribulosylformimino)-5-amino-1-(5''-phospho-D-ribosyl)-4-imidazolecarboxamide (R04640, EC 5.3.1.16). Catalysed by phosphoribosylformimino-5-aminoimidazole carboxamide ribotide isomerase: HIS6 (9694923), CPC735_026190.
Step 5: N-(5'-Phospho-D-1'-ribulosylformimino)-5-amino-1-(5''-phospho-D-ribosyl)-4-imidazolecarboxamide <=> D-erythro-1-(Imidazol-4-yl)glycerol 3-phosphate. N-(5'-Phospho-D-1'-ribulosylformimino)-5-amino-1-(5''-phospho-D-ribosyl)-4-imidazolecarboxamide + L-Glutamine <=> D-erythro-1-(Imidazol-4-yl)glycerol 3-phosphate + 1-(5'-Phosphoribosyl)-5-amino-4-imidazolecarboxamide + L-Glutamate (R04558, EC 4.3.2.10). Catalysed by imidazole glycerol-phosphate synthase: HIS7 (9695849), CPC735_035450.
Step 6: D-erythro-1-(Imidazol-4-yl)glycerol 3-phosphate <=> 3-(Imidazol-4-yl)-2-oxopropyl phosphate. D-erythro-1-(Imidazol-4-yl)glycerol 3-phosphate <=> 3-(Imidazol-4-yl)-2-oxopropyl phosphate + H2O (R03457, EC 4.2.1.19). Catalysed by imidazoleglycerol-phosphate dehydratase: HIS3 (9696569), CPC735_036350.
Step 7: 3-(Imidazol-4-yl)-2-oxopropyl phosphate <=> L-Histidinol phosphate. L-Histidinol phosphate + 2-Oxoglutarate <=> 3-(Imidazol-4-yl)-2-oxopropyl phosphate + L-Glutamate (R03243, EC 2.6.1.9). Catalysed by histidinol-phosphate aminotransferase: HIS5 (9694302), CPC735_008470.
Step 8: L-Histidinol phosphate <=> L-Histidinol. L-Histidinol phosphate + H2O <=> L-Histidinol + Orthophosphate (R03013, EC 3.1.3.15). Catalysed by histidinol-phosphatase (PHP family): HIS2 (9696036), CPC735_062690.
Step 9: L-Histidinol <=> L-Histidinal. L-Histidinol + NAD+ <=> L-Histidinal + NADH + H+ (R03012, EC 1.1.1.23). Catalysed by phosphoribosyl-ATP pyrophosphohydrolase / phosphoribosyl-AMP cyclohydrolase / histidinol dehydrogenase: HIS4, CPC735_008880.
Step 10: L-Histidinal <=> L-Histidine. L-Histidinal + H2O + NAD+ <=> L-Histidine + NADH + H+ (R01163, EC 1.1.1.23). Catalysed by phosphoribosyl-ATP pyrophosphohydrolase / phosphoribosyl-AMP cyclohydrolase / histidinol dehydrogenase: HIS4, CPC735_008880.

## Reaction sequence 7
Step 1: 2-Oxoglutarate + Acetyl-CoA <=> (R)-2-Hydroxybutane-1,2,4-tricarboxylate. Acetyl-CoA + H2O + 2-Oxoglutarate <=> (R)-2-Hydroxybutane-1,2,4-tricarboxylate + CoA (R00271, EC 2.3.3.14). Catalysed by homocitrate synthase: LYS1_2 (9692533), CPC735_015150.
Step 2: (R)-2-Hydroxybutane-1,2,4-tricarboxylate <=> (Z)-But-1-ene-1,2,4-tricarboxylate. (R)-2-Hydroxybutane-1,2,4-tricarboxylate <=> (Z)-But-1-ene-1,2,4-tricarboxylate + H2O (R03444, EC 4.2.1.-). Catalysed by homoaconitase: ACO2 (9693824), CPC735_003650.
Step 3: (Z)-But-1-ene-1,2,4-tricarboxylate <=> Homoisocitrate. Homoisocitrate <=> (Z)-But-1-ene-1,2,4-tricarboxylate + H2O (R04371, EC 4.2.1.36). Catalysed by homoaconitate hydratase: LYS4 (9696652), CPC735_037180.
Step 4: Homoisocitrate <=> 2-Oxoadipate. Homoisocitrate + NAD+ <=> 2-Oxoadipate + CO2 + NADH + H+ (R01934, EC 1.1.1.87). Catalysed by homoisocitrate dehydrogenase: LYS12 (9690651), CPC735_020650.
Step 5: 2-Oxoadipate <=> L-2-Aminoadipate. L-2-Aminoadipate + 2-Oxoglutarate <=> 2-Oxoadipate + L-Glutamate (R01939, EC 2.6.1.39). Catalysed by aromatic amino acid aminotransferase I / 2-aminoadipate transaminase: ARO8_1 (9697136), CPC735_071790.
Step 6: L-2-Aminoadipate <=> L-2-Aminoadipate adenylate. L-2-Aminoadipate + ATP <=> L-2-Aminoadipate adenylate + Diphosphate (R03098, EC 1.2.1.95). Catalysed by L-2-aminoadipate reductase: LYS2 (9691197), CPC735_049520.
Step 7: L-2-Aminoadipate adenylate <=> alpha-Aminoadipoyl-S-acyl enzyme. L-2-Aminoadipate adenylate + Holo-Lys2 <=> alpha-Aminoadipoyl-S-acyl enzyme + AMP (R04863, EC 1.2.1.95). Catalysed by L-2-aminoadipate reductase: LYS2, CPC735_049520.
Step 8: alpha-Aminoadipoyl-S-acyl enzyme <=> L-2-Aminoadipate 6-semialdehyde. alpha-Aminoadipoyl-S-acyl enzyme + NADPH + H+ <=> L-2-Aminoadipate 6-semialdehyde + Holo-Lys2 + NADP+ (R04390, EC 1.2.1.95). Catalysed by L-2-aminoadipate reductase: LYS2, CPC735_049520.
Step 9: L-2-Aminoadipate 6-semialdehyde <=> N6-(L-1,3-Dicarboxypropyl)-L-lysine. N6-(L-1,3-Dicarboxypropyl)-L-lysine + NADP+ + H2O <=> L-Glutamate + L-2-Aminoadipate 6-semialdehyde + NADPH + H+ (R02315, EC 1.5.1.10). Catalysed by saccharopine dehydrogenase (NADP+, L-glutamate forming): LYS3 (9691150), CPC735_049050.
Step 10: N6-(L-1,3-Dicarboxypropyl)-L-lysine <=> L-Lysine. N6-(L-1,3-Dicarboxypropyl)-L-lysine + NAD+ + H2O <=> L-Lysine + 2-Oxoglutarate + NADH + H+ (R00715, EC 1.5.1.7). Catalysed by saccharopine dehydrogenase (NAD+, L-lysine forming): LYS1_1 (9692265), CPC735_060200.

## Reaction sequence 8
Step 1: 5-Phospho-alpha-D-ribose 1-diphosphate + L-Glutamine <=> 5-Phosphoribosylamine. 5-Phosphoribosylamine + Diphosphate + L-Glutamate <=> L-Glutamine + 5-Phospho-alpha-D-ribose 1-diphosphate + H2O (R01072, EC 2.4.2.14). Catalysed by amidophosphoribosyltransferase: ADE4 (9697575), CPC735_012530.

This pathway is Metabolic pathways - Coccidioides posadasii.
KEGG pathway cpw01100
Class: Pathway map
